Pathway: Vitamin B6 metabolism - Lysinibacillus sp. YS11
KEGG pathway lys00750
Organism: Lysinibacillus sp. YS11 (Prokaryotes > Bacteria > Bacilli > Lysinibacillus)
Genes are placed on KEGG's reference pathway by orthology. The organism may not use every step.
Class: Metabolism > Metabolism of cofactors and vitamins

[Reactions]
2-Oxo-3-hydroxy-4-phosphobutanoate <=> O-Phospho-4-hydroxy-L-threonine. O-Phospho-4-hydroxy-L-threonine + 2-Oxoglutarate <=> 2-Oxo-3-hydroxy-4-phosphobutanoate + L-Glutamate (R05085, EC 2.6.1.52). Catalysed by phosphoserine aminotransferase: LBYS11_14725.
D-Ribose 5-phosphate + D-Glyceraldehyde 3-phosphate + L-Glutamine => Pyridoxal phosphate. D-Ribose 5-phosphate + D-Glyceraldehyde 3-phosphate + L-Glutamine <=> Pyridoxal phosphate + L-Glutamate + 3 H2O + Orthophosphate (R10089, EC 4.3.3.6). Catalysed by pyridoxal 5'-phosphate synthase pdxS subunit: LBYS11_00110.
O-Phospho-4-hydroxy-L-threonine => 4-Hydroxy-L-threonine. O-Phospho-4-hydroxy-L-threonine + H2O <=> 4-Hydroxy-L-threonine + Orthophosphate (R05086, EC 4.2.3.1). Catalysed by threonine synthase: LBYS11_20855.
Pyridoxal => Pyridoxal phosphate. ATP + Pyridoxal <=> ADP + Pyridoxal phosphate (R00174, EC 2.7.1.35). Catalysed by pyridoxine kinase: thiD (LBYS11_02520), LBYS11_18515.
Pyridoxine => Pyridoxine phosphate. ATP + Pyridoxine <=> ADP + Pyridoxine phosphate (R01909, EC 2.7.1.35). Catalysed by pyridoxine kinase: thiD, LBYS11_18515.
Pyridoxamine => Pyridoxamine phosphate. ATP + Pyridoxamine <=> ADP + Pyridoxamine phosphate (R02493, EC 2.7.1.35). Catalysed by pyridoxine kinase: thiD, LBYS11_18515.

[Compounds on the reference map, across all species]
Pyridoxal phosphate; L-Glutamine; D-Ribose 5-phosphate; D-Glyceraldehyde 3-phosphate; Succinate semialdehyde; Pyridoxal; Glycolaldehyde; D-Erythrose 4-phosphate; Pyridoxine; Pyridoxamine; Pyridoxine phosphate; Pyridoxamine phosphate; 4-Pyridoxate; 4-Pyridoxolactone; 2-(Acetamidomethylene)succinate; 3-Hydroxy-2-methylpyridine-5-carboxylate; 4-Phospho-D-erythronate; 2-(Hydroxymethyl)-4-oxobutanoate; 3-Hydroxy-2-methylpyridine-4,5-dicarboxylate; 2-(Hydroxymethyl)-3-(acetamidomethylene)succinate; 3-Hydroxy-4-hydroxymethyl-2-methylpyridine-5-carboxylate; 2-Methyl-3-hydroxy-5-formylpyridine-4-carboxylate; Isopyridoxal; 5-Pyridoxolactone; 2-Oxo-3-hydroxy-4-phosphobutanoate; O-Phospho-4-hydroxy-L-threonine; 4-Hydroxy-L-threonine; 2-Amino-3-oxo-4-phosphonooxybutyrate; 3-Amino-2-oxopropyl phosphate

[Related pathways]
Glycolysis / Gluconeogenesis; Pentose phosphate pathway; Glyoxylate and dicarboxylate metabolism; Butanoate metabolism; Thiamine metabolism
